Nucleotides in an organism or community that the file does not name
Subsystem of SRR9219895.asm1 (Gibbons-Lab/2021_microbiome_course_data), a genome-scale metabolic model of an organism or community that the file does not name. It holds 6 reactions and 4 genes.
The model file names no subsystems; reactions are grouped by the subsystem or pathway that their identifiers have in BiGG, VMH, KEGG or MetaCyc, so a group may be only a fragment of its pathway.

1. Adenylate kinase (d form)
   DAMP + DATP <=> 2 DADP  (cytosol)
   Genes: k141_95_23

2. ADPglucose diphosphatase, EC 3.6.1.13, 3.6.1.21, 3.6.1.9
   ADPglucose + H2O => AMP + D-Glucose 1-phosphate + 2 H+  (cytosol)
   Genes: k141_154_32

3. Adenylate kinase
   CMP + CTP <=> 2 CDP  (cytosol)
   Genes: k141_95_23

4. Adenylate kinase
   CTP + DCMP <=> CDP + DCDP  (cytosol)
   Genes: k141_95_23

5. Nucleoside-diphosphate kinase (ATP dIDP), EC 2.7.4.6
   ATP + DIDP; 2'-deoxyinosine-5'-diphosphate(3-) <=> ADP + DITP(4-)  (cytosol)
   Genes: k141_26_37

6. Sulfate adenylyltransferase, EC 2.7.7.4
   ATP + H+ + Sulfate => Adenosine 5'-phosphosulfate + Diphosphate  (cytosol)
   Genes: k141_33_109

Genes: k141_95_23, k141_154_32, k141_26_37, k141_33_109